KBase model GCF_001483385.1: Thiamine metabolism
Organism: Tenacibaculum dicentrarchi
5 reactions and 4 genes.
The model file names no subsystems; reactions are grouped by the subsystem or pathway that their identifiers have in BiGG, VMH, KEGG or MetaCyc, so a group may be only a fragment of its pathway.

1. ATP:4-amino-5-hydroxymethyl-2-methylpyrimidine 5-phosphotransferase, EC 2.7.1.49
   ATP + Toxopyrimidine <-> ADP + H+ + 4-Amino-5-phosphomethyl-2-methylpyrimidine  (cytosol)
   Genes: AUW17_RS04170

2. ATP:4-amino-2-methyl-5-phosphomethylpyrimidine phosphotransferase, EC 2.7.4.7
   ATP + H+ + 4-Amino-5-phosphomethyl-2-methylpyrimidine <-> ADP + 4-Amino-2-methyl-5-diphosphomethylpyrimidine  (cytosol)
   Genes: AUW17_RS04170

3. 2-methyl-4-amino-5-hydroxymethylpyrimidine-diphosphate:4-methyl-5-(2-phosphoethyl)-thiazole 2-methyl-4-aminopyridine-5-methenyltransferase, EC 2.5.1.3
   4-Methyl-5--2-phosphoethyl-thiazole + 4-Amino-2-methyl-5-diphosphomethylpyrimidine <-> PPi + Thiamine phosphate  (cytosol)
   Genes: AUW17_RS04175

4. ATP:thiamin-phosphate phosphotransferase, EC 2.7.4.16
   ATP + H+ + Thiamine phosphate <-> ADP + TPP  (cytosol)
   Genes: AUW17_RS11055

5. 1-Deoxy-D-xylulose-5-phosphate pyruvate-lyase (carboxylating), EC 2.2.1.7
   Pyruvate + H+ + Glyceraldehyde3-phosphate -> CO2 + 1-deoxy-D-xylulose5-phosphate  (cytosol)
   Genes: AUW17_RS12355

Genes: AUW17_RS04175, AUW17_RS04170, AUW17_RS12355, AUW17_RS11055